Fatty acid oxidation in Homo sapiens (part 7 of 8)
Subsystem of recon3d_qflux (kemplab/FBA-pipeline), a genome-scale metabolic model of Homo sapiens. It holds 1146 reactions and 94 genes.

875. RE3123
   H+ + NADPH + 2-Trans-9,12,15,18,21-All-Cis-Tetracosahexaenoyl Coenzyme A <=> NADP+ + Tetracosa-9,12,15,18,21-All-Cis-Pentaenoyl Coenzyme A  (cytosol)

876. Palmitoyl Coenzyme A Hydrolase, EC 3.1.2.2
   H2O + Adrenoyl Coenzyme A => H+ + CoA + Adrenic Acid  (cytosol)
   Genes: (ACOT2) or (ACOT7) or (ACOT4) or (LOC344967) or (BAAT) or (ACOT1) or (ACOT6)

877. RE3147R
   3 H+ + NADPH + Docosa-4,7,10,13,16,19-All-Cis-Hexaenoyl Coenzyme A <=> NADP+ + Adrenoyl Coenzyme A  (endoplasmic reticulum)
   Genes: ELOVL1

878. RE3148R, EC 1.1.1.50
   Malonyl Coenzyme A + Adrenoyl Coenzyme A => H+ + CO2 + CoA + 3-Oxo-All-Cis-6,9,12,15,18-Tetracosapentaenoyl Coenzyme A  (endoplasmic reticulum)
   Genes: (ELOVL2) or (ELOVL5) or (ELOVL1) or (ELOVL6)

879. RE3154
   H+ + NADPH + 3-Oxo-Tetracosa-9,12,15,18-All-Cis-Tetraenoyl Coenzyme A <=> NADP+ + 3(S)-Hydroxy-Tetracosa-12,15,18,21-All-Cis-Tetraenoyl Coenzyme A  (cytosol)

880. RE3155
   3(S)-Hydroxy-Tetracosa-12,15,18,21-All-Cis-Tetraenoyl Coenzyme A <=> H2O + 2-Trans-9,12,15,18-All-Cis-Tetracosapentaenoyl Coenzyme A  (cytosol)

881. RE3150
   H+ + NADPH + 2-Trans-9,12,15,18-All-Cis-Tetracosapentaenoyl Coenzyme A <=> NADP+ + Tetracosa-9,12,15,18-All-Cis-Tetraenoyl Coenzyme A  (cytosol)

882. RE3175
   H+ + NADPH + 3-Oxo-Tetracosa-12,15,18,21-All-Cis-Tetraenoyl Coenzyme A <=> NADP+ + 3(S)-Hydroxy-Tetracosa-12,15,18,21-All-Cis-Tetraenoyl Coenzyme A  (cytosol)

883. RE3176
   3(S)-Hydroxy-Tetracosa-12,15,18,21-All-Cis-Tetraenoyl Coenzyme A <=> H2O + Trans,Cis,Cis,Cis,Cis-2,12,15,18,21-Tetracosapentaenoyl Coenzyme A  (cytosol)

884. RE3173
   H+ + NADPH + Trans,Cis,Cis,Cis,Cis-2,12,15,18,21-Tetracosapentaenoyl Coenzyme A <=> NADP+ + 12Z,15Z,18Z,21Z-Tetracosatetraenoyl Coenzyme A  (cytosol)

885. Palmitoyl Coenzyme A Hydrolase, EC 3.1.2.2
   H2O + 12Z,15Z,18Z,21Z-Tetracosatetraenoyl Coenzyme A => H+ + CoA + 12Z,15Z,18Z,21Z-Tetracosatetraenoic Acid  (cytosol)
   Genes: (ACOT2) or (ACOT7) or (ACOT4) or (LOC344967) or (BAAT) or (ACOT1) or (ACOT6)

886. Acyl Coenzyme A Oxidase, EC 1.3.3.6
   Oxygen + Tetracosa-6,9,12,15,18-All-Cis-Pentaenoyl Coenzyme A => Hydrogen Peroxide + Trans-2-All-Cis-6,9,12,15,18-Tetracosahexaenoyl Coenzyme A  (peroxisome)
   Genes: (ACOX1) or (ACOX2) or (ACOX3)

887. Enoyl Coenzyme A Hydratase, EC 4.2.1.17
   H2O + Trans-2-All-Cis-6,9,12,15,18-Tetracosahexaenoyl Coenzyme A <=> 3(S)-Hydroxy-Tetracosa-6,9,12,15,18-All-Cis-Pentaenoyl Coenzyme A  (peroxisome)
   Genes: EHHADH

888. 3-Hydroxyacyl Coenzyme A Dehydrogenase, EC 1.1.1.35
   NAD+ + 3(S)-Hydroxy-Tetracosa-6,9,12,15,18-All-Cis-Pentaenoyl Coenzyme A <=> H+ + NADH + 3-Oxo-All-Cis-6,9,12,15,18-Tetracosapentaenoyl Coenzyme A  (peroxisome)
   Genes: (EHHADH) or (HSD17B4)

889. Long-Chain-Fatty-Acid- Coenzyme A Ligase, EC 6.2.1.3
   ATP + CoA + 6Z,9Z,12Z,15Z,18Z-Tetracosapentaenoic Acid <=> AMP + Diphosphate + Tetracosa-6,9,12,15,18-All-Cis-Pentaenoyl Coenzyme A  (endoplasmic reticulum)
   Genes: (SLC27A2) or (ACSL1) or (ACSL3) or (ACSL4) or (ACSL6) or (ACSL5)
   Note: IT - fixed proton

890. RE3185M, EC 1.3.99.3
   FAD + 2(S),6-Dimethyl-Heptanoyl Coenzyme A <=> FADH2 + 2,6-Dimethyl-Trans-2-Heptenoyl Coenzyme A  (mitochondrion)
   Genes: (ACADL) or (ACADM) or (ACADSB)

891. Enoyl Coenzyme A Hydratase, EC 4.2.1.17
   H2O + 2,6-Dimethyl-Trans-2-Heptenoyl Coenzyme A <=> 3(S)-Hydroxy-2(S),6-Dimethyl-Heptanoyl Coenzyme A  (mitochondrion)
   Genes: (ECHS1) or (EHHADH) or (HADHA) or (HADHB)

892. 3-Hydroxyacyl Coenzyme A Dehydrogenase, EC 1.1.1.35
   NAD+ + 3(S)-Hydroxy-2(S),6-Dimethyl-Heptanoyl Coenzyme A <=> H+ + NADH + 3-Oxo-(2S)-Methylisocapryloyl Coenzyme A  (mitochondrion)
   Genes: (EHHADH) or (HSD17B10) or (HADHA) or (HADHB) or (HADH) or (HSD17B4)

893. Acyl Coenzyme A Oxidase, EC 1.3.3.6
   Oxygen + 25(S)-Trihydroxycoprostanoyl Coenzyme A => Hydrogen Peroxide + 3Alpha,7Alpha,12Alpha-Trihydroxy-5Beta-Cholest-24-Enoyl Coenzyme A  (mitochondrion)
   Genes: ACOX1

894. Enoyl Coenzyme A Hydratase, EC 4.2.1.17
   H2O + 3Alpha,7Alpha,12Alpha-Trihydroxy-5Beta-Cholest-24-Enoyl Coenzyme A <=> 24(R),25(R)-Varanoyl Coenzyme A  (mitochondrion)
   Genes: (ECHS1) or (EHHADH) or (HADHA) or (HADHB)

895. 3-Hydroxyacyl Coenzyme A Dehydrogenase, EC 1.1.1.35
   NAD+ + 24(R),25(R)-Varanoyl Coenzyme A <=> H+ + NADH + 24-Oxo-25(R)-Trihydroxycoprostanoyl Coenzyme A  (mitochondrion)
   Genes: (EHHADH) or (HSD17B10) or (HADH) or (HSD17B4)

896. Acyl Coenzyme A Oxidase, EC 1.3.3.6
   Oxygen + 25(S)-Trihydroxycoprostanoyl Coenzyme A => Hydrogen Peroxide + 3Alpha,7Alpha,12Alpha-Trihydroxy-5Beta-Cholest-24-Enoyl Coenzyme A  (peroxisome)
   Genes: (ACOX1) or (ACOX2) or (ACOX3)

897. Enoyl Coenzyme A Hydratase, EC 4.2.1.17
   H2O + 3Alpha,7Alpha,12Alpha-Trihydroxy-5Beta-Cholest-24-Enoyl Coenzyme A <=> 24(R),25(R)-Varanoyl Coenzyme A  (peroxisome)
   Genes: EHHADH

898. 3-Hydroxyacyl Coenzyme A Dehydrogenase, EC 1.1.1.35
   NAD+ + 24(R),25(R)-Varanoyl Coenzyme A <=> H+ + NADH + 24-Oxo-25(R)-Trihydroxycoprostanoyl Coenzyme A  (peroxisome)
   Genes: (EHHADH) or (HSD17B4)

899. 3-Hydroxyacyl Coenzyme A Dehydrogenase, EC 1.1.1.35
   NAD+ + 24(R),25(R)-Varanoyl Coenzyme A <=> H+ + NADH + 24-Oxo-25(R)-Trihydroxycoprostanoyl Coenzyme A  (cytosol)

900. Acyl Coenzyme A Oxidase, EC 1.3.3.6
   Oxygen + Cis-6-Dodecenoyl Coenzyme A => Hydrogen Peroxide + Trans,Cis-Lauro-2,6-Dienoyl Coenzyme A  (peroxisome)
   Genes: (ACOX1) or (ACOX2) or (ACOX3)

901. 3-Hydroxyacyl Coenzyme A Dehydrogenase, EC 1.1.1.35
   H+ + NADPH + 2,4-Decadienoyl Coenzyme A <=> NADP+ + 3-Decenoyl Coenzyme A  (cytosol)
   Genes: HSD17B10

902. Transport of 2-Methylcrotonoyl Coenzyme A into Cytosol
   2-Methylcrotonoyl Coenzyme A [mitochondrion] <=> 2-Methylcrotonoyl Coenzyme A [cytosol]
   Genes: DBI
   Note: acyl coA binding protein is localized in cytosol, nucelus, golgi, E.R., mitochondrial inter memebrane space. In mitochondria its released when the integrity of the organelle is compromised. It has wide role in lipid metabolism, also acts as a coA transporter between different cellular compartments. can transport accumulated acyl coAs from cutosol into mitochondria for beta oxidation or into cytosol for either transport into other compartemnts or for elliciting signalling cascades.

903. Transport of (R)-3-Hydroxybutanoyl Coenzyme A into Cytosol
   (R)-3-Hydroxybutanoyl Coenzyme A [mitochondrion] <=> (R)-3-Hydroxybutanoyl Coenzyme A [cytosol]
   Genes: DBI
   Note: acyl coA binding protein is localized in cytosol, nucelus, golgi, E.R., mitochondrial inter memebrane space. In mitochondria its released when the integrity of the organelle is compromised. It has wide role in lipid metabolism, also acts as a coA transporter between different cellular compartments. can transport accumulated acyl coAs from cutosol into mitochondria for beta oxidation or into cytosol for either transport into other compartemnts or for elliciting signalling cascades.

904. Transport of Decanoate (N-C10:0) by Diffusion
   Decanoate (N-C10:0) [extracellular space] <=> Decanoate (N-C10:0) [cytosol]
   Genes: SLC27A2
   Note: simple diffusion of fatty acids freely across membranes

905. Transport of Decanoate (N-C10:0) into the E.R. by Diffusion
   Decanoate (N-C10:0) [cytosol] <=> Decanoate (N-C10:0) [endoplasmic reticulum]
   Note: simple diffusion of fatty acids freely across membranes

906. Fatty Acid Omega Oxidation (Mc10->W-Ohmc10), Endoplasmatic Reticulum
   Oxygen + H+ + NADPH + Decanoate (N-C10:0) => H2O + NADP+ + W-Hydroxydecanoicacid  (endoplasmic reticulum)
   Genes: (CYP4F3) and (CYP4F2)

907. Transport of W-Hydroxydecanoic Acid by Diffusion
   W-Hydroxydecanoicacid [endoplasmic reticulum] <=> W-Hydroxydecanoicacid [cytosol]
   Note: free fatty acids transported by simple diffusion, fatty acid transport proteins may be involved. Depends on the physiological concentration of these fatty acids.

908. Fatty Acid Omega Oxidation (W-Ohmc10->Dc10)
   H2O + 2 NAD+ + W-Hydroxydecanoicacid => 3 H+ + 2 NADH + Sebacicacid  (cytosol)
   Genes: (ADH5) and (ALDH3A2)
   Note: The extra one proton was obtained in the product, from the aldehyde form of the omega-hydroxy decanoic acid (i.e. An intermediate not shown in this reaction). This was done in-order to balance the reaction and also to obtain the dicarboxylic form of the decanoic acid.

909. Activation of Sebacic Acidd
   ATP + CoA + Sebacicacid => AMP + Diphosphate + Sebacoyl Coenzyme A  (cytosol)
   Note: dicarboxylic coa synthetase, origin and gene not known

910. Transport of Sebacic Acid into Cytosol (Diffusion)
   Sebacicacid [peroxisome] <=> Sebacicacid [cytosol]
   Note: simple diffusion of fatty acids freely across membranes

911. Absorption Or Uptake of 13-Docosenoic Acid into Cells
   ATP [cytosol] + CoA [cytosol] + 13-Docosenoate [extracellular space] => AMP [cytosol] + Diphosphate [cytosol] + 13-Docosenoyl Coenzyme A [cytosol]
   Genes: (SLC27A5) or (SLC27A4) or (SLC27A3) or (SLC27A2) or (SLC27A6) or (SLC27A1)
   Note: fatty acid transport proteins mediate the uptake of long and very long chain fatty acids. These transport proteins are widely distributed and thought to possess fatty acid activating properties. May requires other proteins also.

912. Uptake of Docosanoic Acid by Cells by Diffusion
   Docosanoic Acid [extracellular space] <=> Docosanoic Acid [cytosol]
   Note: free fatty acids transported by simple diffusion, fatty acid transport proteins may be involved. Depends on the physiological concentration of these fatty acids.

913. Activation of Docosanoic Acid for Transport
   ATP + CoA + Docosanoic Acid => AMP + Diphosphate + Docosanoyl Coenzyme A  (cytosol)
   Genes: (ACSBG1) or (ACSBG2)
   Note: cytosolic long chain acyl coA synthatases, also found in E.R.

914. Transport of Docosanoic Acid by Diffusion
   Docosanoic Acid [cytosol] <=> Docosanoic Acid [endoplasmic reticulum]
   Note: free fatty acids transported by simple diffusion, fatty acid transport proteins may be involved. Depends on the physiological concentration of these fatty acids.

915. Fatty Acid Omega Oxidation by Hydroxylases (C22->C22Dc), Endoplasmatic Reticulum
   3 Oxygen + 2 H+ + 3 NADPH + Docosanoic Acid => 4 H2O + 3 NADP+ + Docosanedioicacid  (endoplasmic reticulum)
   Genes: (CYP4F3) and (CYP4F2)
   Evidence: PMID 15716582, 19783438
   Note: for the production of dicarboxylic acids.PMID: 15716582,PMID: 19783438. one proton was added to the product for elemental and charge balancing.

916. Transport of Docosanedioic Acid by Diffusion
   Docosanedioicacid [endoplasmic reticulum] <=> Docosanedioicacid [cytosol]
   Note: free fatty acids transported by simple diffusion, fatty acid transport proteins may be involved. Depends on the physiological concentration of these fatty acids.

917. Excretion of Docosanedioic Acid
   Docosanedioicacid [cytosol] <=> Docosanedioicacid [extracellular space]
   Note: high levels may be excreted in urine in case of peroxisomal biogenesis disorders

918. Fatty Acid Omega Oxidation (C22->W-Ohc22), Endoplasmatic Reticulum
   Oxygen + NADPH + Docosanoic Acid => H2O + NADP+ + W-Hydroxydocosanoicacid  (endoplasmic reticulum)
   Genes: (CYP4F3) and (CYP4F2)
   Note: omega oxidation of docosanoic acid in rat liver microsomes,showing two possible pathways

919. Transport of W-Hydroxydocosanoic Acid by Diffusion
   W-Hydroxydocosanoicacid [endoplasmic reticulum] <=> W-Hydroxydocosanoicacid [cytosol]
   Note: free fatty acids transported by simple diffusion, fatty acid transport proteins may be involved. Depends on the physiological concentration of these fatty acids.

920. Fatty Acid Omega Oxidation (W-Ohc22->C22Dc)
   H2O + 2 NAD+ + W-Hydroxydocosanoicacid => 2 H+ + 2 NADH + Docosanedioicacid  (cytosol)
   Genes: (ADH5) and (ALDH3A2)
   Note: one proton was added to the product for elemental and charge balancing.

921. Fatty Acid Omega Oxidation (C16->W-Ohc16), Endoplasmatic Reticulum
   Oxygen + NADPH + Hexadecanoate (N-C16:0) => H2O + NADP+ + Omega Hydroxy Hexadecanoate (N-C16:0)  (endoplasmic reticulum)
   Genes: (CYP4F3) and (CYP4F2)
   Evidence: PMID 9827430

922. Transport of W-Hydroxypalmitic Acid by Diffusion
   Omega Hydroxy Hexadecanoate (N-C16:0) [endoplasmic reticulum] <=> Omega Hydroxy Hexadecanoate (N-C16:0) [cytosol]
   Note: free fatty acids transported by simple diffusion, fatty acid transport proteins may be involved. Depends on the physiological concentration of these fatty acids.

923. Fatty Acid Omega Oxidation (W-Ohc16->C16Dc)
   H2O + 2 NAD+ + Omega Hydroxy Hexadecanoate (N-C16:0) => 2 H+ + 2 NADH + Hexadecanediocacid  (cytosol)
   Genes: (ADH5) and (ALDH3A2)
   Note: undergoes series of beta oxidation cycles to generate C8DC,C6DC,C4DC and acetate. The extra one proton was obtained in the product, from the aldehyde form of the omega-hydroxy palmitic acid (i.e. An intermediate not shown in this reaction). This was done in-order to balance the reaction and also to obtain the dicarboxylic form of the palmitic acid.

924. Transport of Hexadecanedioc Acid by Diffusion
   Hexadecanediocacid [cytosol] <=> Hexadecanediocacid [endoplasmic reticulum]
   Note: free fatty acids transported by simple diffusion, fatty acid transport proteins may be involved. Depends on the physiological concentration of these fatty acids.

925. Fatty Acid Activation (C16Dc), Endoplasmatic Reticulum
   ATP + CoA + Hexadecanediocacid => AMP + Diphosphate + Hexadecanedioyl Coenzyme A  (endoplasmic reticulum)
   Genes: ACSL5
   Note: the enzyme is not yet charecterized at the molecular level.this evidence taken from mouse experiment.

926. Transport of Hexadecanedioyl Coa
   Hexadecanedioyl Coenzyme A [endoplasmic reticulum] <=> Hexadecanedioyl Coenzyme A [cytosol]
   Genes: DBI
   Note: required for the production of C16DC. acyl coA binding protein is localized in cytosol, nucelus, golgi, E.R., mitochondrial inter memebrane space. In mitochondria its released when the integrity of the organelle is compromised. It has wide role in lipid metabolism, also acts as a coA transporter between different cellular compartments. can transport accumulated acyl coAs from cutosol into mitochondria for beta oxidation or into cytosol for either transport into other compartemnts or for elliciting signalling cascades.

927. Transport of Hexadecanedioyl Coa
   Hexadecanedioyl Coenzyme A [endoplasmic reticulum] => Hexadecanedioyl Coenzyme A [peroxisome]
   Genes: DBI
   Note: required for the production of short chain DC in peroxisomes. Alternatively C16 DC can also be produced from C18DC and other higher DC. Peroxisomes does not contain ACBP, so this reaction is irrerversible

928. Fatty Acid Beta Oxidation (C16Dc->C14Dc), Peroxisomal
   NAD+ + CoA + Oxygen + H2O + Hexadecanedioyl Coenzyme A => H+ + NADH + Acetyl Coenzyme A + Hydrogen Peroxide + Tetradecanedioyl Coenzyme A  (peroxisome)
   Genes: (EHHADH) and (ACAA1) and (HSD17B4) and (ACOX1)
   Note: to acetyl coA and accumulates and then combines with free carnitine and ultimately excreated in urine

929. Fatty Acid Beta Oxidation (C14Dc->C12Dc), Peroxisomal
   NAD+ + CoA + Oxygen + H2O + Tetradecanedioyl Coenzyme A => H+ + NADH + Acetyl Coenzyme A + Hydrogen Peroxide + Dodecanedioyl Coenzyme A  (peroxisome)
   Genes: (EHHADH) and (ACAA1) and (HSD17B4) and (ACOX1)
   Evidence: PMID 12651823
   Note: as a C3DC.HMDB02095,PMID: 12651823

930. Thioesterification of Dodecanedioyl Coenzyme A for Release into Cytosol
   H2O + Dodecanedioyl Coenzyme A => H+ + CoA + Dodecanedioic Acid  (peroxisome)
   Genes: ACOT8
   Note: human peroxisomal thioesterases are ACOT-4 and ACOT-8. ACOT 4 is specific for C4DC and C5DC, where as ACOT-8 catalyzes wide range of substrates. One proton added to the product for balancing

931. Transport of Dodecanedioic Acid by Diffusion
   Dodecanedioic Acid [peroxisome] <=> Dodecanedioic Acid [cytosol]
   Note: simple diffusion of fatty acids freely across membranes

932. Activation of Dodecanedioic Acid
   ATP + CoA + Dodecanedioic Acid => AMP + Diphosphate + Dodecanedioyl Coenzyme A  (cytosol)
   Note: dicarboxylic coa synthetase, origin and gene not known

933. Fatty Acid Beta Oxidation (C12Dc->C10Dc), Peroxisomal
   NAD+ + CoA + Oxygen + H2O + Dodecanedioyl Coenzyme A => H+ + NADH + Acetyl Coenzyme A + Hydrogen Peroxide + Sebacoyl Coenzyme A  (peroxisome)
   Genes: (EHHADH) and (ACAA1) and (HSD17B4) and (ACOX1)

934. Fatty Acid Beta Oxidation (C10Dc->C8Dc)
   NAD+ + CoA + Oxygen + H2O + Sebacoyl Coenzyme A => H+ + NADH + Acetyl Coenzyme A + Hydrogen Peroxide + Suberyl Coenzyme A  (peroxisome)
   Genes: (EHHADH) and (ACAA1) and (HSD17B4) and (ACOX1)

935. Fatty Acid Beta Oxidation (C8Dc->C6Dc), Peroxisomal
   NAD+ + CoA + Oxygen + H2O + Suberyl Coenzyme A => H+ + NADH + Acetyl Coenzyme A + Hydrogen Peroxide + Adipoyl Coenzyme A  (peroxisome)
   Genes: (EHHADH) and (ACAA1) and (HSD17B4) and (ACOX1)

936. Thioesterification of Adipoyl Coenzyme A for Release into Cytosol
   H2O + Adipoyl Coenzyme A => H+ + CoA + Adipic Acid  (peroxisome)
   Genes: ACOT8
   Note: human peroxisomal thioesterases are ACOT-4 and ACOT-8. ACOT 4 is specific for C4DC and C5DC, where as ACOT-8 catalyzes wide range of substrates. One proton added to the product for balancing

937. Transport into Cytosol (Diffusion)
   Adipic Acid [peroxisome] <=> Adipic Acid [cytosol]
   Note: simple diffusion of fatty acids freely across membranes

938. Activation of Adipic Acid for Formation of Adipoyl Carnitine
   ATP + CoA + Adipic Acid => AMP + Diphosphate + Adipoyl Coenzyme A  (cytosol)
   Note: dicarboxylic coa synthetase, origin and gene not known

939. Fatty Acid Beta Oxidation (C6Dc->C4Dc), Peroxisomal
   NAD+ + CoA + Oxygen + H2O + Adipoyl Coenzyme A => H+ + NADH + Acetyl Coenzyme A + Hydrogen Peroxide + Succinyl Coenzyme A  (peroxisome)
   Genes: (EHHADH) and (ACAA1) and (HSD17B4) and (ACOX1)

940. Thioesterification of Succinyl Coenzyme A for Release into Cytosol, EC 3.1.2.3
   H2O + Succinyl Coenzyme A => H+ + CoA + Succinate  (peroxisome)
   Genes: (ACOT8) or (ACOT4)
   Note: human peroxisomal thioesterases are ACOT-4 and ACOT-8. ACOT 4 is specific for C4DC and C5DC, where as ACOT-8 catalyzes wide range of substrates. One proton added to the product for balancing

941. Formation of 3-Hydroxy-Adipoyl Coa, EC 1.3.3.6, 4.2.1.17
   Oxygen + H2O + Adipoyl Coenzyme A => Hydrogen Peroxide + 3-Hydroxy-Adipoyl Coenzyme A  (peroxisome)
   Genes: (ACOX1) and ((ECH1) or (EHHADH))

942. Formation of 3-Hydroxy-Adipate
   H2O + 3-Hydroxy-Adipoyl Coenzyme A => H+ + CoA + 3-Hydroxy-Adipate  (peroxisome)

943. Thioesterification of Suberyl Coenzyme A for Release into Cytosol
   H2O + Suberyl Coenzyme A => H+ + CoA + Suberic Acid  (peroxisome)
   Genes: ACOT8
   Note: human peroxisomal thioesterases are ACOT-4 and ACOT-8. ACOT 4 is specific for C4DC and C5DC, where as ACOT-8 catalyzes wide range of substrates. One proton added to the product for balancing

944. Transport of Suberic Acid into Cytosol (Diffusion)
   Suberic Acid [peroxisome] <=> Suberic Acid [cytosol]
   Note: simple diffusion of fatty acids freely across membranes

945. Activation of Suberic Acid for Formation of Suberyl Carnitine
   ATP + CoA + Suberic Acid => AMP + Diphosphate + Suberyl Coenzyme A  (cytosol)
   Note: dicarboxylic coa synthetase, origin and gene not known

946. Formation of 3-Hydoxy-Suberyl Coa, EC 1.3.3.6, 4.2.1.17
   Oxygen + H2O + Suberyl Coenzyme A => Hydrogen Peroxide + 3-Hydoxy-Suberyl Coenzyme A  (peroxisome)
   Genes: (ACOX1) and ((ECH1) or (EHHADH))
   Note: The 3-OH-dicarboxylic acids with chain lengths longer than 10 are good substrates for ebta-oxidation

947. Formation of 3-Hydoxy-Suberic Acid
   H2O + 3-Hydoxy-Suberyl Coenzyme A => H+ + CoA + 3-Hydoxy-Suberic Acid  (peroxisome)
   Note: The 3-OH-dicarboxylic acids with chain lengths longer than 10 are good substrates for ebta-oxidation

948. Thioesterification of Sebacoylcoa for Release into Cytosol
   H2O + Sebacoyl Coenzyme A => H+ + CoA + Sebacicacid  (peroxisome)
   Genes: ACOT8
   Note: human peroxisomal thioesterases are ACOT-4 and ACOT-8. ACOT 4 is specific for C4DC and C5DC, where as ACOT-8 catalyzes wide range of substrates. One proton added to the product for balancing

949. Formation of 3-Hydroxy-Sebacoyl Coa, EC 1.3.3.6, 4.2.1.17
   Oxygen + H2O + Sebacoyl Coenzyme A => Hydrogen Peroxide + 3-Hydroxy-Sebacoyl Coenzyme A  (peroxisome)
   Genes: (ACOX1) and ((ECH1) or (EHHADH))
   Note: An infant with glycogen storage disease and prolonged malnourishment showed a urinary organic acid profile during an episode of fasting hypoglycaemia with inappropriate hypoketotic dicarboxylic aciduria that was indistinguishable from that reported in long-chain L-3-hydroxyacyl-CoA dehydrogenase deficiency. Although there was a striking elevation of urinary 3-hydroxydecanedioic acid, the ratios between hydroxydicarboxylic acids were consistent with values reported to be indicate of medium-chain acyl-CoA dehydrogenase deficiency. We suspect that the fasting 3-hydroxydicarboxylic aciduria was at

950. Formation of 3-Hydroxy-Sebacic Acid
   H2O + 3-Hydroxy-Sebacoyl Coenzyme A => H+ + CoA + 3-Hydroxy-Sebacic Acid  (peroxisome)
   Note: An infant with glycogen storage disease and prolonged malnourishment showed a urinary organic acid profile during an episode of fasting hypoglycaemia with inappropriate hypoketotic dicarboxylic aciduria that was indistinguishable from that reported in long-chain L-3-hydroxyacyl-CoA dehydrogenase deficiency. Although there was a striking elevation of urinary 3-hydroxydecanedioic acid, the ratios between hydroxydicarboxylic acids were consistent with values reported to be indicate of medium-chain acyl-CoA dehydrogenase deficiency. We suspect that the fasting 3-hydroxydicarboxylic aciduria was at

951. Fatty Acid Beta Oxidation (C5->C5Oh), Mitochondrial
   H2O + 3-Methylbut-2-Enoyl Coenzyme A => 3-Hydroxyisovaleryl Coenzyme A  (mitochondrion)
   Note: alpha keto acid decarboxylase catalyzes leucine degradation, due to the absence of the next enzyme i.e acyl coA dehydrogenase isovaleryl coA accumulates and combines with free carnitine forming C5OH fattyl acyl carnitine.HMDB00754

952. Transport of 3-Hydroxyisovalerylcoa from Mitochondria into the Cytosol
   3-Hydroxyisovaleryl Coenzyme A [mitochondrion] <=> 3-Hydroxyisovaleryl Coenzyme A [cytosol]
   Genes: DBI
   Note: acyl coA binding protein is localized in cytosol, nucelus, golgi, E.R., mitochondrial inter memebrane space. In mitochondria its released when the integrity of the organelle is compromised. It has wide role in lipid metabolism, also acts as a coA transporter between different cellular compartments. can transport accumulated acyl coAs from cutosol into mitochondria for beta oxidation or into cytosol for either transport into other compartemnts or for elliciting signalling cascades.

953. Transport of Glutaryl Coenzyme A from Mitochondria into Cytosol
   Glutaryl Coenzyme A [mitochondrion] <=> Glutaryl Coenzyme A [cytosol]
   Genes: DBI
   Note: acyl coA binding protein is localized in cytosol, nucelus, golgi, E.R., mitochondrial inter memebrane space. In mitochondria its released when the integrity of the organelle is compromised. It has wide role in lipid metabolism, also acts as a coA transporter between different cellular compartments. can transport accumulated acyl coAs from cutosol into mitochondria for beta oxidation or into cytosol for either transport into other compartemnts or for elliciting signalling cascades.

954. Transport of Isovaleryl Coenzyme A from Mitochondria into Cytosol
   Isovaleryl Coenzyme A [mitochondrion] => Isovaleryl Coenzyme A [cytosol]
   Genes: DBI
   Note: acyl coA binding protein is localized in cytosol, nucelus, golgi, E.R., mitochondrial inter memebrane space. In mitochondria its released when the integrity of the organelle is compromised. It has wide role in lipid metabolism, also acts as a coA transporter between different cellular compartments. can transport accumulated acyl coAs from cutosol into mitochondria for beta oxidation or into cytosol for either transport into other compartemnts or for elliciting signalling cascades.

955. Uptake of Vaccenic Acid
   ATP [cytosol] + CoA [cytosol] + Vaccenic Acid [extracellular space] => AMP [cytosol] + Diphosphate [cytosol] + 11-Octadecenoyl Coenzyme A [cytosol]
   Genes: (SLC27A5) or (SLC27A4) or (SLC27A3) or (SLC27A2) or (SLC27A6) or (SLC27A1)
   Note: fatty acid transport proteins mediate the uptake of long and very long chain fatty acids. These transport proteins are widely distributed and thought to possess fatty acid activating properties. May requires other proteins also.

956. Hydrolysis of Tetradecadienoyl Coenzyme A to Cis-5, 8-Tetradecadienoic Acid, EC 3.1.2.2
   H2O + Tetradecadienoyl Coenzyme A => H+ + CoA + Cia-5,8, Tetradecadienoic Acid  (cytosol)
   Note: hydrolysis of acylCoA to release the free fatty acids. One proton added to product side for mass and element balancing.

957. Hydrolysis of Fatty Acyl Coenzyme A (14:1)
   H2O + Tetradecenoyl Coenzyme A (N-C14:1) => H+ + CoA + 9E-Tetradecenoic Acid (N-C14:1)  (cytosol)
   Genes: ACOT1
   Note: Acyl-CoA thioesterases are a group of enzymes that catalyze the hydrolysis of acyl-CoAs to the free fatty acid and coenzyme A (CoASH), providing the potential to regulate intracellular levels of acyl-CoAs, free fatty acids and CoASH. Active towards fatty acyl-CoA with chain-lengths of C12-C16. (Q86TX2 - ACOT1_HUMAN)

958. Formation of 7-Hydroxy-Octanoate
   Oxygen + H+ + NADPH + Octanoate (N-C8:0) => H2O + NADP+ + 7-Hydroxy-Octanoate  (cytosol)
   Note: Three new metabolites of medium-chain fatty acid oxidation, 3-, 6- and 7-hydroxyoctanoyl beta-D-glucuronide, were identified in the urine of six infants who were fed a diet enriched in medium-chain triglycerides (MCT). Glucuronides were extracted from the urine by organic solvent extraction with ethyl acetate and by solid-phase extraction on Sep-Pak C18 cartridges. The compounds of interest were also purified from the organic solvent extract by preparative one-dimensional thin-layer chromatography. Cleavage of the glucuronides was achieved by either alkaline hydrolysis or enzymatic hydrolysis 

959. Palmitoyl Coenzyme A Hydrolase, EC 3.1.2.2
   H2O + 9E-Tetradecenoyl Coenzyme A => H+ + CoA + 9E-Tetradecenoic Acid (N-C14:1)  (cytosol)
   Genes: (ACOT2) or (ACOT7) or (ACOT4) or (LOC344967) or (BAAT) or (ACOT1) or (ACOT6)

960. Palmitoyl Coenzyme A Hydrolase, EC 3.1.2.2
   H2O + Cis-Myrist-7-Enoyl Coenzyme A => H+ + CoA + 7Z-Tetradecenoic Acid  (cytosol)
   Genes: (ACOT2) or (ACOT7) or (ACOT4) or (LOC344967) or (BAAT) or (ACOT1) or (ACOT6)

961. Palmitoyl Coenzyme A Hydrolase, EC 3.1.2.2
   H2O + 5Z-Tetradecenoyl Coenzyme A => H+ + CoA + 5Z-Tetradecenoic Acid  (cytosol)
   Genes: (ACOT2) or (ACOT7) or (ACOT4) or (LOC344967) or (BAAT) or (ACOT1) or (ACOT6)

962. Palmitoyl Coenzyme A Hydrolase, EC 3.1.2.2
   H2O + 7Z-Hexadecenoyl Coenzyme A => H+ + CoA + 7Z-Hexadecenoic Acid  (cytosol)
   Genes: (ACOT2) or (ACOT7) or (ACOT4) or (LOC344967) or (BAAT) or (ACOT1) or (ACOT6)

963. Palmitoyl Coenzyme A Hydrolase, EC 3.1.2.2
   H2O + 10Z-Heptadecenoyl Coenzyme A => H+ + CoA + 10Z-Heptadecenoic Acid  (cytosol)
   Genes: (ACOT2) or (ACOT7) or (ACOT4) or (LOC344967) or (BAAT) or (ACOT1) or (ACOT6)

964. Palmitoyl Coenzyme A Hydrolase, EC 3.1.2.2
   H2O + 9Z-Heptadecenoyl Coenzyme A => H+ + CoA + 9Z-Heptadecenoic Acid  (cytosol)
   Genes: (ACOT2) or (ACOT7) or (ACOT4) or (LOC344967) or (BAAT) or (ACOT1) or (ACOT6)

965. Palmitoyl Coenzyme A Hydrolase, EC 3.1.2.2
   H2O + 13Z-Octadecenoyl Coenzyme A => H+ + CoA + 13Z-Octadecenoic Acid  (cytosol)
   Genes: (ACOT2) or (ACOT7) or (ACOT4) or (LOC344967) or (BAAT) or (ACOT1) or (ACOT6)

966. Palmitoyl Coenzyme A Hydrolase, EC 3.1.2.2
   H2O + 9E-Octadecenoic Acid => H+ + CoA + (9E)-Octadecenoic Acid  (cytosol)
   Genes: (ACOT2) or (ACOT7) or (ACOT4) or (LOC344967) or (BAAT) or (ACOT1) or (ACOT6)

967. Fatty-Acid- Coenzyme A Ligase, EC 6.2.1.3
   ATP + CoA + (9E)-Octadecenoic Acid <=> AMP + Diphosphate + (2E)-Octadecenoyl Coenzyme A  (cytosol)
   Genes: ACSL1

968. Palmitoyl Coenzyme A Hydrolase, EC 3.1.2.2
   H2O + 7Z-Octadecenoyl Coenzyme A => H+ + CoA + 7Z-Octadecenoic Acid  (cytosol)
   Genes: (ACOT2) or (ACOT7) or (ACOT4) or (LOC344967) or (BAAT) or (ACOT1) or (ACOT6)

969. Palmitoyl Coenzyme A Hydrolase, EC 3.1.2.2
   H2O + 13Z-Eicosenoyl Coenzyme A => H+ + CoA + 13Z-Eicosenoic Acid  (cytosol)
   Genes: (ACOT2) or (ACOT7) or (ACOT4) or (LOC344967) or (BAAT) or (ACOT1) or (ACOT6)

970. Palmitoyl Coenzyme A Hydrolase, EC 3.1.2.2
   H2O + 9Z-Eicosenoyl Coenzyme A => H+ + CoA + 9Z-Eicosenoic Acid  (cytosol)
   Genes: (ACOT2) or (ACOT7) or (ACOT4) or (LOC344967) or (BAAT) or (ACOT1) or (ACOT6)

971. Palmitoyl Coenzyme A Hydrolase, EC 3.1.2.2
   H2O + 8Z,11Z-Eicosadienoyl Coenzyme A => H+ + CoA + 8Z,11Z-Eicosadienoic Acid  (cytosol)
   Genes: (ACOT2) or (ACOT7) or (ACOT4) or (LOC344967) or (BAAT) or (ACOT1) or (ACOT6)

972. Palmitoyl Coenzyme A Hydrolase, EC 3.1.2.2
   H2O + 5Z,8Z,11Z-Eicosatrienoyl Coenzyme A => CoA + 5Z,8Z,11Z-Eicosatrienoic Acid  (cytosol)
   Genes: (ACOT2) or (ACOT7) or (ACOT4) or (LOC344967) or (BAAT) or (ACOT1) or (ACOT6)

973. Palmitoyl Coenzyme A Hydrolase, EC 3.1.2.2
   H2O + 11Z-Docosenoyl Coenzyme A => H+ + CoA + 11Z-Docosenoic Acid  (cytosol)
   Genes: (ACOT2) or (ACOT7) or (ACOT4) or (LOC344967) or (BAAT) or (ACOT1) or (ACOT6)

974. Palmitoyl Coenzyme A Hydrolase, EC 3.1.2.2
   H2O + Tricosanoyl Coenzyme A => H+ + CoA + Tricosanoic Acid  (cytosol)
   Genes: (ACOT2) or (ACOT7) or (ACOT4) or (LOC344967) or (BAAT) or (ACOT1) or (ACOT6)

975. Palmitoyl Coenzyme A Hydrolase, EC 3.1.2.2
   H2O + 17Z-Hexacosenoyl Coenzyme A => H+ + CoA + 17Z-Hexacosenoic Acid  (cytosol)
   Genes: (ACOT2) or (ACOT7) or (ACOT4) or (LOC344967) or (BAAT) or (ACOT1) or (ACOT6)

976. Palmitoyl Coenzyme A Hydrolase, EC 3.1.2.2
   H2O + 11Z,14Z,17Z-Eicosatrienoyl Coenzyme A => H+ + CoA + 11Z,14Z,17Z-Eicosatrienoic Acid  (cytosol)
   Genes: (ACOT2) or (ACOT7) or (ACOT4) or (LOC344967) or (BAAT) or (ACOT1) or (ACOT6)

977. Palmitoyl Coenzyme A Hydrolase, EC 3.1.2.2
   H2O + 13Z,16Z,19Z-Docosatrienoyl Coenzyme A => H+ + CoA + 13Z,16Z,19Z-Docosatrienoic Acid  (cytosol)
   Genes: (ACOT2) or (ACOT7) or (ACOT4) or (LOC344967) or (BAAT) or (ACOT1) or (ACOT6)

978. Palmitoyl Coenzyme A Hydrolase, EC 3.1.2.2
   H2O + 13Z,16Z-Docosadienoyl Coenzyme A => H+ + CoA + 13Z,16Z-Docosadienoic Acid  (cytosol)
   Genes: (ACOT2) or (ACOT7) or (ACOT4) or (LOC344967) or (BAAT) or (ACOT1) or (ACOT6)

979. HMR 3053
   11 NAD+ + 11 CoA + 7 Oxygen + 11 H2O + 12Z,15Z,18Z,21Z-Tetracosatetraenoyl Coenzyme A => 11 H+ + 11 NADH + 12 Acetyl Coenzyme A + 7 Hydrogen Peroxide  (peroxisome)

980. HMR 3054, EC 2.3.1.7
   11 NAD+ + 11 CoA + 6 Oxygen + 11 H2O + (9Z,12Z,15Z,18Z,21Z)-Tetracosapentaenoyl Coenzyme A => 11 H+ + 11 NADH + 12 Acetyl Coenzyme A + 6 Hydrogen Peroxide  (peroxisome)

981. HMR 3055
   11 NAD+ + 11 CoA + 11 Oxygen + 11 H2O + (9Z,12Z,15Z,18Z)-Tetracosatetraenoyl Coenzyme A => 3 H+ + 11 NADH + 12 Acetyl Coenzyme A + 11 Hydrogen Peroxide  (peroxisome)

982. HMR 3056, EC 2.3.1.7
   10 NAD+ + 10 CoA + 10 Oxygen + 10 H2O + Tricosanoyl Coenzyme A => 10 H+ + 10 NADH + 10 Acetyl Coenzyme A + 10 Hydrogen Peroxide + Propanoyl Coenzyme A  (peroxisome)

983. Acyl Coenzyme A Oxidase, EC 1.3.3.6
   Oxygen + Hexacosanoyl Coenzyme A => Hydrogen Peroxide + (2E)-Hexacosenoyl Coenzyme A  (peroxisome)
   Genes: (ACOX1) or (ACOX3)

984. Enoyl Coenzyme A Hydratase, EC 4.2.1.17
   H2O + (2E)-Hexacosenoyl Coenzyme A => 3-Hydroxyhexacosanoyl Coenzyme A  (peroxisome)
   Genes: EHHADH

985. 3-Hydroxyacyl Coenzyme A Dehydrogenase, EC 1.1.1.35, 1.1.1.211
   NAD+ + 3-Hydroxyhexacosanoyl Coenzyme A => H+ + NADH + 3-Oxohexacosyl Coenzyme A  (peroxisome)
   Genes: (EHHADH) or (HSD17B4)

986. Acetyl Coenzyme A Acyltransferase (Tetracosanoyl Coenzyme A), Peroxisomal, EC 2.3.1.16
   CoA + 3-Oxohexacosyl Coenzyme A => Acetyl Coenzyme A + Tetracosanoyl Coenzyme A  (peroxisome)
   Genes: ACAA1

987. Medium-Chain Acyl Coenzyme A Dehydrogenase, EC 1.3.8.7, 1.3.8.8, 1.3.8.9, 1.3.99.-
   FAD + Docosanoyl Coenzyme A => FADH2 + (2E)-Docosenoyl Coenzyme A  (mitochondrion)
   Genes: (ACAD9) or (ACADL) or (ACADM) or (ACADVL)

988. Enoyl Coenzyme A Hydratase, EC 4.2.1.17
   H2O + (2E)-Docosenoyl Coenzyme A => 3-Hydroxydocosanoyl Coenzyme A  (mitochondrion)
   Genes: (ECHS1) or (HADHA)

989. 3-Hydroxyacyl Coenzyme A Dehydrogenase, EC 1.1.1.35, 1.1.1.211
   NAD+ + 3-Hydroxydocosanoyl Coenzyme A => H+ + NADH + 3-Oxodocosanoyl Coenzyme A  (mitochondrion)
   Genes: (HSD17B10) or (HADHA) or (HADH)

990. Acetyl Coenzyme A C-Acyltransferase, EC 2.3.1.16, 1.1.1.211
   CoA + 3-Oxodocosanoyl Coenzyme A => Acetyl Coenzyme A + Arachidoyl Coenzyme A  (mitochondrion)
   Genes: (ACAA2) or (HADHA) or (HADHB)

991. Medium-Chain Acyl Coenzyme A Dehydrogenase, EC 1.3.8.7, 1.3.8.8, 1.3.8.9, 1.3.99.-
   FAD + Heneicosanoyl Coenzyme A => FADH2 + (2E)-Heneicosenoyl Coenzyme A  (mitochondrion)
   Genes: (ACAD9) or (ACADL) or (ACADM) or (ACADVL)

992. Enoyl Coenzyme A Hydratase, EC 4.2.1.17
   H2O + (2E)-Heneicosenoyl Coenzyme A => 3-Hydroxyheneicosanoyl Coenzyme A  (mitochondrion)
   Genes: (ECHS1) or (HADHA)

993. 3-Hydroxyacyl Coenzyme A Dehydrogenase, EC 1.1.1.35, 1.1.1.211
   NAD+ + 3-Hydroxyheneicosanoyl Coenzyme A => H+ + NADH + 3-Oxoheneicosanoyl Coenzyme A  (mitochondrion)
   Genes: (HSD17B10) or (HADHA) or (HADH)

994. Acetyl Coenzyme A C-Acyltransferase, EC 2.3.1.16, 1.1.1.211
   CoA + 3-Oxoheneicosanoyl Coenzyme A => Acetyl Coenzyme A + Nonadecanoyl Coenzyme A  (mitochondrion)
   Genes: (ACAA2) or (HADHA) or (HADHB)

995. Medium-Chain Acyl Coenzyme A Dehydrogenase, EC 1.3.8.7, 1.3.8.8, 1.3.8.9, 1.3.99.-
   FAD + Nonadecanoyl Coenzyme A => FADH2 + (2E)-Nonadecenoyl Coenzyme A  (mitochondrion)
   Genes: (ACAD9) or (ACADL) or (ACADM) or (ACADVL)

996. Enoyl Coenzyme A Hydratase, EC 4.2.1.17
   H2O + (2E)-Nonadecenoyl Coenzyme A => 3-Hydroxynonadecanoyl Coenzyme A  (mitochondrion)
   Genes: (ECHS1) or (HADHA)

997. 3-Hydroxyacyl Coenzyme A Dehydrogenase, EC 1.1.1.35, 1.1.1.211
   NAD+ + 3-Hydroxynonadecanoyl Coenzyme A => H+ + NADH + 3-Oxononadecanoyl Coenzyme A  (mitochondrion)
   Genes: (HSD17B10) or (HADHA) or (HADH)